One subsystem of Arabidopsis (sysbiolux/ISB705MetabolicNetworkModeling), a genome-scale metabolic model of Arabidopsis thaliana: 96 reactions and 131 genes.
The model file names no subsystems; reactions are grouped by the subsystem or pathway that their identifiers have in BiGG, VMH, KEGG or MetaCyc, so a group may be only a fragment of its pathway.

1. ribonucleoside-diphosphate reductase small chain, putative / ribonucleotide reductase, putative
   GDP + Thioredoxin => H2O_c + Oxidized thioredoxin + dGDP  (cytosol)
   Genes: RNR1 [AT2G21790] or RNR2A [AT3G23580] or TSO2 [AT3G27060]

2. apyrase (APY1)
   ATP_c + H2O_c => ADP_c + Orthophosphate_c  (cytosol)
   Genes: atpA [ARTHCP007] or atpF [ARTHCP008] or atpH [ARTHCP009] or atpI [ARTHCP010] or atpE [ARTHCP028] or atpB [ARTHCP029] or ARTHMP035 or ARTHMP094 or ARTHMP098 or ECA4 [AT1G07670] or ECA1 [AT1G07810] or ECA3 [AT1G10130] or DET3 [AT1G12840] or ACA.l [AT1G13210] or ATPC2 [AT1G15700] or AHA10 [AT1G17260] or AT1G17500 or AVA-P2 [AT1G19910] or AT1G26130 or AT1G51650 or AT1G54280 or ALA3 [AT1G59820] or HMA5 [AT1G63440] or VHA-E3 [AT1G64200] or AT1G68710 or AT1G72700 or AVA-P4 [AT1G75630] or VAB1 [AT1G76030] or VHA-A [AT1G78900] or ERH3 [AT1G80350] or HA9 [AT1G80660] or HA6 [AT2G07560] or AT2G07698 or AT2G07741 or HA1 [AT2G18960] or HMA4 [AT2G19110] or AT2G19680 or VHA-A2 [AT2G21410] or ACA7 [AT2G22950] or HA5 [AT2G24520] or AT2G25610 or VHA-A1 [AT2G28520] or ATP3 [AT2G33040] or ACA4 [AT2G41560] or VHA-E2 [AT3G08560] or AT3G13900 or ACA9 [AT3G21180] or AT3G22910 or AT3G25610 or AT3G27870 or AT3G28710 or AT3G28715 or AT3G42050 or HA8 [AT3G42640] or HA4 [AT3G47950] or ATPQ [AT3G52300] or ACA11 [AT3G57330] or AT3G58730 or HA7 [AT3G60330] or AT3G63380 or ECA2 [AT4G00900] or AT4G02620 or ATPC1 [AT4G04640] or NSF [AT4G04910] or ATPD [AT4G09650] or TUF [AT4G11150] or VAG2 [AT4G23710] or VATG3 [AT4G25950] or ACA10 [AT4G29900] or HMA2 [AT4G30110] or HA2 [AT4G30190] or AT4G32530 or ACA2 [AT4G37640] or VHA-A3 [AT4G39080] or AT5G08670 or AT5G08680 or AT5G08690 or ATP5 [AT5G13450] or ALA2 [AT5G44240] or RAN1 [AT5G44790] or AT5G47030 or AT5G55290 or HA3 [AT5G57350] or HA11 [AT5G62670]

3. adenylate kinase -related protein
   AMP_c + ATP_c <=> 2 ADP_c  (cytosol)
   Genes: AMK2 [AT5G47840] or AT5G50370

4. adenosine kinase 1 (ADK1) / adenosine 5'-phosphotransferase 1
   ATP_c + Adenosine <=> ADP_c + AMP_c  (cytosol)

5. nucleoside diphosphate kinase 1 (NDK1)
   ATP_c + GDP <=> ADP_c + GTP_c  (cytosol)
   Genes: AT4G23900 or NDPK2 [AT5G63310]

6. guanylate kinase, putative
   ATP_c + GMP <=> ADP_c + GDP  (cytosol)
   Genes: AT3G06200

7. Adenylyl sulfate kinase 1 (AKN1)
   ATP_c + Adenylyl sulfate <=> 3'-Phosphoadenylyl sulfate + ADP_c  (cytosol)
   Genes: APK4 [AT5G67520]

8. ectonucleotide pyrophosphatase/phosphodiesterase 1
   3'-Phosphoadenylyl sulfate + H2O_c => Adenosine 3',5'-bisphosphate + Sulfate_c  (cytosol)

9. sulfate adenylyltransferase 3 / ATP-sulfurylase 3 (APS3)
   ATP_c + Sulfate_c => Adenylyl sulfate + Pyrophosphate_c  (cytosol)
   Genes: APS3 [AT4G14680] or APS4 [AT5G43780]

10. APS:ATP adenylyltransferase
   ATP_c + Adenylyl sulfate => P1,P4-Bis(5'-adenosyl) tetraphosphate + Sulfate_c  (cytosol)

11. P1,P4-Bis(5'-nucleosyl)-tetraphosphate nucleotidohydrolase
   H2O_c + P1,P4-Bis(5'-adenosyl) tetraphosphate => AMP_c + ATP_c  (cytosol)
   Genes: NUDX25 [AT1G30110] or NUDX26 [AT3G10620] or NUDX27 [AT5G06340]

12. AMP deaminase, putative / myoadenylate deaminase, putative
   AMP_c + H2O_c => IMP + NH3_c  (cytosol)

13. acid phosphatase survival protein SurE, putative
   H2O_c + IMP => Inosine + Orthophosphate_c  (cytosol)
   Genes: AT1G72880 or AT4G14930

14. inosine:orthophosphate ribosyltransferase
   Inosine + Orthophosphate_c <=> Hypoxanthine + alpha-D-Ribose 1-phosphate  (cytosol)

15. phosphoribosyltransferase family protein
   IMP + Pyrophosphate_c <=> 5-Phospho-alpha-D-ribose 1-diphosphate + Hypoxanthine  (cytosol)
   Genes: HGPT [AT1G71750]

16. adenine phosphoribosyltransferase 1 (APT1)
   AMP_c + Pyrophosphate_c <=> 5-Phospho-alpha-D-ribose 1-diphosphate + Adenine  (cytosol)
   Genes: APT1 [AT1G27450] or HGPT [AT1G71750] or APT2 [AT1G80050] or APT4 [AT4G12440] or APT3 [AT4G22570] or APT5 [AT5G11160]

17. amidophosphoribosyltransferase / glutamine phosphoribosylpyrophosphate amidotransferase / phosphoribosyldiphosphate 5-amidotransferase
   5-Phospho-alpha-D-ribose 1-diphosphate + H2O_c + L-Glutamine_c => 5-Phosphoribosylamine + L-Glutamate_c + Pyrophosphate_c  (cytosol)
   Genes: ASE1 [AT2G16570] or ASE2 [AT4G34740] or ASE3 [AT4G38880]

18. phosphoribosylamine--glycine ligase (PUR2)
   5-Phosphoribosylamine + ATP_c + Glycine_c => 5'-Phosphoribosylglycinamide + ADP_c + Orthophosphate_c  (cytosol)
   Genes: PUR2 [AT1G09830]

19. nucleoside diphosphate kinase 1 (NDK1)
   ATP_c + IDP <=> ADP_c + ITP  (cytosol)
   Genes: AT4G23900 or NDPK2 [AT5G63310]

20. nucleoside diphosphate kinase 1 (NDK1)
   ATP_c + dADP <=> ADP_c + dATP_c  (cytosol)
   Genes: AT4G23900 or NDPK2 [AT5G63310]

21. adenylate kinase -related protein
   ATP_c + dAMP <=> ADP_c + dADP  (cytosol)

22. nucleoside diphosphate kinase 1 (NDK1)
   ATP_c + dGDP <=> ADP_c + dGTP_c  (cytosol)
   Genes: AT4G23900 or NDPK2 [AT5G63310]

23. ribonucleoside-diphosphate reductase small chain, putative / ribonucleotide reductase, putative
   ADP_c + Thioredoxin => H2O_c + Oxidized thioredoxin + dADP  (cytosol)
   Genes: RNR1 [AT2G21790] or RNR2A [AT3G23580] or TSO2 [AT3G27060]

24. urease, putative / urea amidohydrolase, putative
   H2O_c + Urea => CO2_c + 2 NH3_c  (cytosol)

25. phosphoribosylaminoimidazole carboxylase family protein / AIR carboxylase family protein
   1-(5-Phospho-D-ribosyl)-5-amino-4-imidazolecarboxylate <=> Aminoimidazole ribotide + CO2_c  (cytosol)
   Genes: AT2G05140 or AT2G37690

26. GMP synthase [glutamine-hydrolyzing], putative / glutamine amidotransferase, putative
   ATP_c + NH3_c + Xanthosine 5'-phosphate => AMP_c + GMP + Pyrophosphate_c  (cytosol)
   Genes: AT1G63660

27. acid phosphatase survival protein SurE, putative
   AMP_c + H2O_c => Adenosine + Orthophosphate_c  (cytosol)
   Genes: AT1G72880 or AT4G14930

28. adenosine/AMP deaminase family protein
   Adenosine + H2O_c => Inosine + NH3_c  (cytosol)
   Genes: AT4G04880

29. ATP:inosine 5'-phosphotransferase
   ATP_c + Inosine <=> ADP_c + IMP  (cytosol)

30. guanylate kinase, putative
   ATP_c + dGMP <=> ADP_c + dGDP  (cytosol)

31. nucleoside diphosphate kinase 1 (NDK1)
   ATP_c + dIDP <=> ADP_c + dITP  (cytosol)
   Genes: AT4G23900 or NDPK2 [AT5G63310]

32. phosphoribosylamidoimidazole-succinocarboxamide synthase / SAICAR synthetase (PUR7)
   1-(5-Phospho-D-ribosyl)-5-amino-4-imidazolecarboxylate + ATP_c + L-Aspartate_c <=> 1-(5'-Phosphoribosyl)-5-amino-4-(N-succinocarboxamide)-imidazole + ADP_c + Orthophosphate_c  (cytosol)
   Genes: PUR7 [AT3G21110]

33. adenylosuccinate lyase, putative / adenylosuccinase, putative
   1-(5'-Phosphoribosyl)-5-amino-4-(N-succinocarboxamide)-imidazole <=> 1-(5'-Phosphoribosyl)-5-amino-4-imidazolecarboxamide + Fumarate  (cytosol)
   Genes: AT1G36280 or AT4G18440

34. adenine phosphoribosyltransferase 1 (APT1)
   1-(5'-Phosphoribosyl)-5-amino-4-imidazolecarboxamide + Pyrophosphate_c <=> 5-Amino-4-imidazolecarboxyamide + 5-Phospho-alpha-D-ribose 1-diphosphate  (cytosol)
   Genes: APT1 [AT1G27450] or APT2 [AT1G80050] or APT4 [AT4G12440] or APT3 [AT4G22570] or APT5 [AT5G11160]

35. adenine phosphoribosyltransferase 1 (APT1)
   GMP + Pyrophosphate_c <=> 5-Phospho-alpha-D-ribose 1-diphosphate + Guanine  (cytosol)

36. phosphoribosyltransferase family protein
   Pyrophosphate_c + Xanthosine 5'-phosphate <=> 5-Phospho-alpha-D-ribose 1-diphosphate + Xanthine  (cytosol)

37. xanthine dehydrogenase, putative
   NADH + Xanthine => H2O_c + Hypoxanthine + NAD+  (cytosol)
   Genes: XDH1 [AT4G34890]

38. bis(5'-adenosyl)-triphosphatase-related; also similar to fragile histidine triad
   H2O_c + P1,P3-Bis(5'-adenosyl) triphosphate => ADP_c + AMP_c  (cytosol)
   Genes: FHIT [AT5G58240]

39. apyrase
   ADP_c + H2O_c => AMP_c + Orthophosphate_c  (cytosol)
   Genes: APY1 [AT3G04080] or APY2 [AT5G18280]

40. adenylosuccinate lyase, putative / adenylosuccinase, putative
   N6-(1,2-Dicarboxyethyl)-AMP <=> AMP_c + Fumarate  (cytosol)
   Genes: AT1G36280 or AT4G18440

41. adenylosuccinate synthetase (ADSS)
   GTP_c + IMP + L-Aspartate_c <=> GDP + N6-(1,2-Dicarboxyethyl)-AMP + Orthophosphate_c  (cytosol)

42. acid phosphatase survival protein SurE, putative
   H2O_c + dGMP <=> Deoxyguanosine + Orthophosphate_c  (cytosol)
   Genes: AT1G72880 or AT4G14930

43. deoxyguanosine kinase
   ATP_c + Deoxyguanosine => ADP_c + dGMP  (cytosol)

44. ADP:ATP adenylyltransferase
   ADP_c + ATP_c => Orthophosphate_c + P1,P4-Bis(5'-adenosyl) tetraphosphate  (cytosol)

45. acid phosphatase survival protein SurE, putative
   H2O_c + dAMP <=> Deoxyadenosine + Orthophosphate_c  (cytosol)
   Genes: AT1G72880 or AT4G14930

46. adenosine/AMP deaminase family protein
   Deoxyadenosine + H2O_c <=> Deoxyinosine + NH3_c  (cytosol)
   Genes: AT4G04880

47. purine-nucleoside phosphorylase
   Deoxyinosine + Orthophosphate_c => 2-Deoxy-D-ribose 1-phosphate + Hypoxanthine  (cytosol)

48. purine-nucleoside phosphorylase
   Deoxyguanosine + Orthophosphate_c <=> 2-Deoxy-D-ribose 1-phosphate + Guanine  (cytosol)

49. purine-nucleoside phosphorylase
   Deoxyadenosine + Orthophosphate_c <=> 2-Deoxy-D-ribose 1-phosphate + Adenine  (cytosol)

50. Adenine aminohydrolase
   Adenine + H2O_c => Hypoxanthine + NH3_c  (cytosol)

51. xanthine dehydrogenase, putative
   H2O_c + Hypoxanthine + Oxygen_c => H2O2 + Xanthine  (cytosol)
   Genes: XDH1 [AT4G34890]

52. xanthine dehydrogenase, putative
   H2O_c + NAD+ + Xanthine => H+_c + NADH + Urate  (cytosol)
   Genes: XDH1 [AT4G34890]

53. inosine-5'-monophosphate dehydrogenase, putative
   H2O_c + IMP + NAD+ <=> H+_c + NADH + Xanthosine 5'-phosphate  (cytosol)
   Genes: AT1G16350 or AT1G79470

54. guanosine monophosphate reductase
   GMP + H+_c + NADPH => IMP + NADP+ + NH3_c  (cytosol)

55. IMP 1,2-hydrolase (decyclizing)
   H2O_c + IMP <=> 1-(5'-Phosphoribosyl)-5-formamido-4-imidazolecarboxamide  (cytosol)
   Genes: AT2G35040

56. rxn04457
   5-Hydroxy-2-oxo-4-ureido-2,5-dihydro-1H-imidazole-5-carboxylate + H+_c => (R)(-)-Allantoin + CO2_c  (cytosol)

57. (S)(+)-Allantoin racemase
   (S)(+)-Allantoin <=> (R)(-)-Allantoin  (cytosol)

58. GMP synthase [glutamine-hydrolyzing], putative / glutamine amidotransferase, putative
   ATP_c + H2O_c + L-Glutamine_c + Xanthosine 5'-phosphate => AMP_c + GMP + L-Glutamate_c + Pyrophosphate_c  (cytosol)
   Genes: AT1G63660

59. acid phosphatase survival protein SurE, putative
   GMP + H2O_c => Guanosine + Orthophosphate_c  (cytosol)
   Genes: AT1G72880 or AT4G14930

60. Guanosine ribohydrolase
   Guanosine + H2O_c => D-Ribose + Guanine  (cytosol)

61. guanine deaminase
   Guanine + H2O_c => NH3_c + Xanthine  (cytosol)

62. xanthine dehydrogenase, putative
   H2O_c + Oxygen_c + Xanthine => H2O2 + Urate  (cytosol)
   Genes: XDH1 [AT4G34890]

63. uricase / urate oxidase / nodulin 35, putative
   H2O_c + Oxygen_c + Urate => 5-Hydroxyisourate + H2O2  (cytosol)
   Genes: AT2G26230

64. 5-Hydroxyisourate amidohydrolase
   5-Hydroxyisourate + H2O_c => 5-Hydroxy-2-oxo-4-ureido-2,5-dihydro-1H-imidazole-5-carboxylate  (cytosol)

65. purine-nucleoside phosphorylase
   Orthophosphate_c + Xanthosine <=> Xanthine + alpha-D-Ribose 1-phosphate  (cytosol)

66. purine-nucleoside phosphorylase
   Adenosine + Orthophosphate_c <=> Adenine + alpha-D-Ribose 1-phosphate  (cytosol)

67. purine-nucleoside phosphorylase
   Guanosine + Orthophosphate_c <=> Guanine + alpha-D-Ribose 1-phosphate  (cytosol)

68. Deoxyguanosine 5'-triphosphate:DNA deoxynucleotidyltransferase
   dGTP_c <=> Pyrophosphate_c  (cytosol)

69. acid phosphatase survival protein SurE, putative
   H2O_c + Xanthosine 5'-phosphate => Orthophosphate_c + Xanthosine  (cytosol)
   Genes: AT1G72880 or AT4G14930

70. Xanthosine ribohydrolase
   H2O_c + Xanthosine => D-Ribose + Xanthine  (cytosol)

71. AIR synthase-related family protein
   5'-Phosphoribosyl-N-formylglycinamide + ATP_c + H2O_c + L-Glutamine_c => 2-(Formamido)-N1-(5'-phosphoribosyl)acetamidine + ADP_c + L-Glutamate_c + Orthophosphate_c  (cytosol)
   Genes: PUR4 [AT1G74260]

72. phosphoribosylformylglycinamidine cyclo-ligase, chloroplast / phosphoribosyl-aminoimidazole synthetase / AIR synthase (PUR5)
   2-(Formamido)-N1-(5'-phosphoribosyl)acetamidine + ATP_c => ADP_c + Aminoimidazole ribotide + Orthophosphate_c  (cytosol)

73. inosine triphosphate pyrophosphatase, putative, HAM1 family protein
   H2O_c + ITP => IMP + Pyrophosphate_c  (cytosol)
   Genes: AT4G13720

74. inosine triphosphate pyrophosphatase, putative, HAM1 family protein
   H2O_c + dGTP_c => Pyrophosphate_c + dGMP  (cytosol)
   Genes: AT4G13720

75. inosine triphosphate pyrophosphatase, putative, HAM1 family protein
   H2O_c + dITP => 2'-Deoxyinosine 5'-phosphate + Pyrophosphate_c  (cytosol)
   Genes: AT4G13720

76. inosine triphosphate pyrophosphatase, putative, HAM1 family protein
   GTP_c + H2O_c => GMP + Pyrophosphate_c  (cytosol)
   Genes: AT4G13720

77. inosine triphosphate pyrophosphatase, putative, HAM1 family protein
   H2O_c + XTP => Pyrophosphate_c + Xanthosine 5'-phosphate  (cytosol)
   Genes: AT4G13720

78. phosphodiesterase 1A, calmodulin-dependent  (homodimer)
   3',5'-Cyclic AMP + H2O_c => AMP_c  (cytosol)

79. apyrase
   GDP + H2O_c => GMP + Orthophosphate_c  (cytosol)
   Genes: APY1 [AT3G04080] or APY2 [AT5G18280]

80. apyrase
   GTP_c + H2O_c => GDP + Orthophosphate_c  (cytosol)
   Genes: APY1 [AT3G04080] or APY2 [AT5G18280]

81. apyrase
   H2O_c + ITP => IDP + Orthophosphate_c  (cytosol)
   Genes: APY1 [AT3G04080] or APY2 [AT5G18280]

82. apyrase
   H2O_c + IDP => IMP + Orthophosphate_c  (cytosol)
   Genes: APY1 [AT3G04080] or APY2 [AT5G18280]

83. ADP-ribose pyrophosphatase
   ADP-ribose + H2O_c => AMP_c + D-Ribose 5-phosphate  (cytosol)
   Genes: NUDT6 [AT2G04450]

84. bis(5'-nucleosidyl)-tetraphosphatase
   H2O_c + P1,P4-Bis(5'-guanosyl) tetraphosphate => GMP + GTP_c  (cytosol)
   Genes: NUDX25 [AT1G30110] or NUDX26 [AT3G10620] or NUDX27 [AT5G06340]

85. RelA/SpoT protein, putative (RSH1)
   ATP_c + GTP_c => AMP_c + Guanosine 3'-diphosphate 5'-triphosphate  (cytosol)

86. adenylate cyclase 6
   GTP_c => 3',5'-Cyclic GMP + Pyrophosphate_c  (cytosol)
   Genes: AT2G11890

87. 3',5'-cyclic-nucleotide phosphodiesterase
   3',5'-Cyclic GMP + H2O_c => GMP  (cytosol)

88. Adenosine ribohydrolase
   Adenosine + H2O_c => Adenine + D-Ribose  (cytosol)

89. Inosine ribohydrolase
   H2O_c + Inosine => D-Ribose + Hypoxanthine  (cytosol)

90. allantoicase
   Allantoate + H2O_c => (-)-Ureidoglycolate + Urea  (cytosol)

91. Ureidoglycolate urea-lyase
   (-)-Ureidoglycolate => Glyoxylate + Urea  (cytosol)

92. (S)(+)-Allantoin amidohydrolase
   (S)(+)-Allantoin + H2O_c => Allantoate  (cytosol)
   Genes: ALN [AT4G04955]

93. bis(5'-nucleosidyl)-tetraphosphatase
   H2O_c + P1,P4-Bis(5'-xanthosyl) tetraphosphate => XTP + Xanthosine 5'-phosphate  (cytosol)

94. 10-Formyltetrahydrofolate:5'-phosphoribosyl-5-amino-4-imidazolecarboxamide formyltransferase
   1-(5'-Phosphoribosyl)-5-amino-4-imidazolecarboxamide + 10-Formyltetrahydrofolate => 1-(5'-Phosphoribosyl)-5-formamido-4-imidazolecarboxamide + Tetrahydrofolate  (cytosol)
   Genes: AT2G35040

95. adenylate cyclase
   ATP_c => 3',5'-Cyclic AMP + Pyrophosphate_c  (cytosol)
   Genes: AT2G11890

96. 2,3-biphosphoglycerate-independent phosphoglycerate mutase family protein / phosphoglyceromutase family protein
   5-Amino-4-imidazole carboxylate => 5-Aminoimidazole + CO2_c  (cytosol)
   Genes: AT4G09520

Genes: atpA, atpF, atpH, atpI, atpE, atpB, ARTHMP035, ARTHMP094, ARTHMP098, ECA4, ECA1, ECA3, DET3, ACA.l, ATPC2, AHA10, AT1G17500, AVA-P2, AT1G26130, AT1G51650, AT1G54280, ALA3, HMA5, VHA-E3, AT1G68710, AT1G72700, AVA-P4, VAB1, VHA-A, ERH3, HA9, HA6, AT2G07698, AT2G07741, HA1, HMA4, AT2G19680, VHA-A2, ACA7, HA5, AT2G25610, VHA-A1, ATP3, ACA4, VHA-E2, AT3G13900, ACA9, AT3G22910, AT3G25610, AT3G27870, AT3G28710, AT3G28715, AT3G42050, HA8, HA4, ATPQ, ACA11, AT3G58730, HA7, AT3G63380, ECA2, AT4G02620, ATPC1, NSF, ATPD, TUF, VAG2, VATG3, ACA10, HMA2, HA2, AT4G32530, ACA2, VHA-A3, AT5G08670, AT5G08680, AT5G08690, ATP5, ALA2, RAN1, AT5G47030, AT5G55290, HA3, HA11, AMK2, AT5G50370, AT1G72880, AT4G14930, FHIT, APT1, HGPT, APT2, APT4, APT3, APT5, AT4G23900, NDPK2, AT3G06200, APK4, APS3, APS4, ASE1, ASE2, ASE3, AT1G36280, AT4G18440, AT1G16350, AT1G79470, AT1G63660, AT4G04880, XDH1, RNR1, RNR2A, TSO2, AT2G26230, PUR2, AT2G05140, AT2G37690, PUR4, PUR7, AT4G09520, AT2G35040, AT4G13720, AT2G11890, APY1, APY2, NUDX25, NUDX26, NUDX27, NUDT6, ALN

Subsystem: Purine metabolism